174.80 (emmamglass/PATHGENN): Riboflavin metabolism
Organism: Leptospira borgpetersenii
12 reactions and 9 genes.
The model file names no subsystems; reactions are grouped by the subsystem or pathway that their identifiers have in BiGG, VMH, KEGG or MetaCyc, so a group may be only a fragment of its pathway.
The model names genes by KEGG entries, such as bag:Bcoa_0368. These are probably homologs, not this organism's own genes.

- 5-Amino-6--5-phosphoribitylaminouracil + H2O => 4--1-D-Ribitylamino-5-aminouracil + Phosphate in the cytosol. 5-amino-6-(5-phosphoribitylamino)uracil phosphatase (EC 3.1.3.-, 3.1.3.104), encoded by bag:Bcoa_0368.
- 4--1-D-Ribitylamino-5-aminouracil + 3-4-dihydroxy-2-butanone4-phosphate => 6-7-Dimethyl-8--1-D-ribityllumazine + 2 H2O + Phosphate + H+ in the cytosol. 5-amino-6-(D-ribitylamino)uracil butanedionetransferase (EC 2.5.1.78), encoded by lbj:LBJ_2504.
- H+ + 2 6-7-Dimethyl-8--1-D-ribityllumazine => Riboflavin + 4--1-D-Ribitylamino-5-aminouracil in the cytosol. 6,7-Dimethyl-8-(1-D-ribityl)lumazine:6,7-dimethyl-8-(1-D-ribityl) (EC 2.5.1.9), encoded by lbj:LBJ_2151.
- Riboflavin + ATP <=> ADP + FMN in the cytosol. ATP:riboflavin 5'-phosphotransferase (EC 2.7.1.26), encoded by lbj:LBJ_0645 or sbr:SY1_23010.
- ATP + FMN => PPi + FAD in the cytosol. ATP:FMN adenylyltransferase (EC 2.7.7.2), encoded by lbj:LBJ_0645 or sbr:SY1_23010.
- D-Ribulose5-phosphate => 3-4-dihydroxy-2-butanone4-phosphate + Formate + H+ in the cytosol. 3,4-Dihydroxy-2-butanone 4-phosphate synthase (EC 4.1.99.12), encoded by lbj:LBJ_2150.
- 3 H2O + GTP => 2,5-Diamino-6-(5'-phosphoribosylamino)-4-pyrimidineone + PPi + Formate + 3 H+ in the cytosol. GTP 7,8-8,9-dihydrolase (diphosphate-forming) (EC 3.5.4.25), encoded by lbj:LBJ_2150 or arn:CGK93_10245.
- NADH + H+ + 2,5-Diamino-6-(5'-phosphoribosylamino)-4-pyrimidineone <=> 2,5-diamino-6-ribitylamino-4(3H)-pyrimidinone 5'-phosphate + NAD in the cytosol. 2,5-Diamino-6-(5-Phospho-D-Ribitylamino)Pyrimidin-4(3H)-One:Nad+ 1'-Oxidoreductase (EC 1.1.1.302), encoded by lbl:LBL_2837.
- NADPH + H+ + 2,5-Diamino-6-(5'-phosphoribosylamino)-4-pyrimidineone <=> NADP + 2,5-diamino-6-ribitylamino-4(3H)-pyrimidinone 5'-phosphate in the cytosol. 2,5-Diamino-6-(5-Phospho-D-Ribitylamino)Pyrimidin-4(3H)-One:Nadp+ 1'-Oxidoreductase (EC 1.1.1.302), encoded by lbl:LBL_2837.
- H2O + H+ + 2,5-Diamino-6-(5'-phosphoribosylamino)-4-pyrimidineone => 5-Amino-6--5-phosphoribosylaminouracil + NH3 in the cytosol. 2,5-Diamino-6-hydroxy-4-(5-phosphoribosylamino)-pyrimidine 2-aminohydrolase (EC 3.5.4.26), encoded by lbj:LBJ_2152.
- NADP + 5-Amino-6--5-phosphoribitylaminouracil <=> NADPH + H+ + 5-Amino-6--5-phosphoribosylaminouracil in the cytosol. 5-Amino-6-(5-Phosphoribitylamino)Uracil:Nadp+ 1'-Oxidoreductase (EC 1.1.1.193), encoded by lbj:LBJ_2152.
- O2 + 2 Quinol => 2 Chinone + 2 H2O in the cytosol. Hydroquinone:oxygen oxidoreductase (EC 1.14.18.1), no gene assigned.